One subsystem of Path2Models BMID000000142319, a genome-scale metabolic model of alpha proteobacterium HIMB59: 2 reactions and 1 gene.
The model assigns no subsystems; reactions are grouped by the KEGG pathway of their KEGG reaction, so a group may be only a fragment of its pathway. Arrows are two-way because the pipeline did not curate directions.

1. 1-hydroxymethylnaphthalene:NAD+ oxidoreductase, EC 1.1.1.1
   H(+) + NADH(2-) + 1-naphthaldehyde <=> (1-naphthyl)methanol + NAD(+)  (intracellular)
   Genes: HIMB59_00005350
   KEGG R06917

2. (2-naphthyl)methanol:NAD+ oxidoreductase, EC 1.1.1.1, 1.1.1.90
   H(+) + NADH(2-) + 2-naphthaldehyde <=> (2-naphthyl)methanol + NAD(+)  (intracellular)
   Genes: HIMB59_00005350
   KEGG R06927

Subsystem: Naphthalene degradation